One subsystem of blankName (saracardoso/Metabolic_Models), a genome-scale metabolic model of Homo sapiens: 30 reactions and 6 genes.

reaction | equation | compartment | EC | gene rule | PMID
MAR02152 | acetyl-[ACP] + H+ + malonyl-[ACP] -> [ACP] + acetoacetyl-[ACP] + CO2 | cytosol | 2.3.1.85, 2.3.1.179 | OXSM or FASN | 11750882, 4452359, 6137188, 7567999, 7834997, 8962082 Closed in the default model.
MAR02153 | acetoacetyl-[ACP] + H+ + NADPH -> (R)-3-hydroxybutanoyl-[ACP] + NADP+ | cytosol | 2.3.1.85, 2.3.1.86, 1.1.1.100 | FASN | 11750882, 4452359, 6137188, 7567999, 7834997, 8962082 Closed in the default model.
MAR02154 | (R)-3-hydroxybutanoyl-[ACP] -> but-2-enoyl-[ACP] + H2O | cytosol | 2.3.1.85, 4.2.1.59 | FASN | 6137188, 8962082 Closed in the default model.
MAR02155 | but-2-enoyl-[ACP] + H+ + NADPH -> butyryl-[ACP] + NADP+ | cytosol | 2.1.3.85, 1.3.1.39 | PECR or MECR or FASN | - Closed in the default model.
MAR02156 | butyryl-[ACP] + H+ + malonyl-[ACP] -> [ACP] + 3-oxohexanoyl-[ACP] + CO2 | cytosol | 2.3.1.85, 2.3.1.41, 2.3.1.179 | OXSM or FASN | 11750882, 4452359, 6137188, 7567999, 7834997, 8962082 Closed in the default model.
MAR02157 | 3-oxohexanoyl-[ACP] + H+ + NADPH -> D-3-hydroxyhexanoyl-[ACP] + NADP+ | cytosol | 2.3.1.85, 2.3.1.86, 1.1.1.100 | FASN | 11750882, 4452359, 6137188, 7567999, 7834997, 8962082 Closed in the default model.
MAR02158 | D-3-hydroxyhexanoyl-[ACP] -> (2E)-hexenoyl-[ACP] + H2O | cytosol | 2.3.1.85, 4.2.1.59 | FASN | 7567999 Closed in the default model.
MAR02159 | (2E)-hexenoyl-[ACP] + H+ + NADPH -> hexanoyl-[ACP] + NADP+ | cytosol | 2.3.1.85, 1.3.1.39 | FASN | 7567999 Closed in the default model.
MAR02160 | H+ + hexanoyl-[ACP] + malonyl-[ACP] -> [ACP] + 3-oxooctanoyl-[ACP] + CO2 | cytosol | 2.3.1.85, 2.3.1.41, 2.3.1.179 | OXSM or FASN | 11750882, 4452359, 6137188, 7567999, 7834997, 8962082 Closed in the default model.
MAR02161 | 3-oxooctanoyl-[ACP] + H+ + NADPH -> (R)-3-hydroxyoctanoyl-[ACP] + NADP+ | cytosol | 2.3.1.85, 2.3.1.86, 1.1.1.100 | FASN | 11750882, 4452359, 6137188, 7567999, 7834997, 8962082 Closed in the default model.
MAR02162 | (R)-3-hydroxyoctanoyl-[ACP] -> (2E)-octenoyl-[ACP] + H2O | cytosol | 2.3.1.85, 4.2.1.59 | FASN | 7567999 Closed in the default model.
MAR02163 | (2E)-octenoyl-[ACP] + H+ + NADPH -> NADP+ + octanoyl-[ACP] | cytosol | 2.3.1.85, 1.3.1.39 | FASN | 7567999 Closed in the default model.
MAR02164 | H+ + malonyl-[ACP] + octanoyl-[ACP] -> [ACP] + 3-oxodecanoyl-[ACP] + CO2 | cytosol | 2.3.1.85, 2.3.1.41, 2.3.1.179 | OXSM or FASN | 11750882, 4452359, 6137188, 7567999, 7834997, 8962082 Closed in the default model.
MAR02165 | 3-oxodecanoyl-[ACP] + H+ + NADPH -> (R)-3-hydroxydecanoyl-[ACP] + NADP+ | cytosol | 2.3.1.85, 2.3.1.86, 1.1.1.100 | FASN | 11750882, 4452359, 6137188, 7567999, 7834997, 8962082 Closed in the default model.
MAR02166 | (R)-3-hydroxydecanoyl-[ACP] -> (2E)-decenoyl-[ACP] + H2O | cytosol | 2.3.1.85, 4.2.1.59 | FASN | 7567999 Closed in the default model.
MAR02167 | (2E)-decenoyl-[ACP] + H+ + NADPH -> decanoyl-[ACP] + NADP+ | cytosol | 2.3.1.85, 1.3.1.39 | FASN | 7567999 Closed in the default model.
MAR02168 | decanoyl-[ACP] + H+ + malonyl-[ACP] -> [ACP] + 3-oxododecanoyl-[ACP] + CO2 | cytosol | 2.3.1.85, 2.3.1.41, 2.3.1.179 | OXSM or FASN | 11750882, 4452359, 6137188, 7567999, 7834997, 8962082 Closed in the default model.
MAR02169 | 3-oxododecanoyl-[ACP] + H+ + NADPH -> D-3-hydroxydodecanoyl-[ACP] + NADP+ | cytosol | 2.3.1.85, 2.3.1.86, 1.1.1.100 | FASN | 11750882, 4452359, 6137188, 7567999, 7834997, 8962082 Closed in the default model.
MAR02170 | D-3-hydroxydodecanoyl-[ACP] -> (2E)-dodecenoyl-[ACP] + H2O | cytosol | 2.3.1.85, 4.2.1.59 | FASN | 7567999 Closed in the default model.
MAR02171 | (2E)-dodecenoyl-[ACP] + H+ + NADPH -> dodecanoyl-[ACP] + NADP+ | cytosol | 2.3.1.85, 1.3.1.39 | FASN | 7567999 Closed in the default model.
MAR02173 | dodecanoyl-[ACP] + H+ + malonyl-[ACP] -> [ACP] + 3-oxotetradecanoyl-[ACP] + CO2 | cytosol | 2.3.1.85, 2.3.1.41, 2.3.1.179 | OXSM or FASN | 11750882, 4452359, 6137188, 7567999, 7834997, 8962082 Closed in the default model.
MAR02174 | 3-oxotetradecanoyl-[ACP] + H+ + NADPH -> HMA + NADP+ | cytosol | 2.3.1.85, 2.3.1.86, 1.1.1.100 | FASN | 11750882, 4452359, 6137188, 7567999, 7834997, 8962082 Closed in the default model.
MAR02175 | HMA -> (2E)-tetradecenoyl-[ACP] + H2O | cytosol | 2.3.1.85, 4.2.1.59 | FASN | 7567999 Closed in the default model.
MAR02176 | (2E)-tetradecenoyl-[ACP] + H+ + NADPH -> NADP+ + tetradecanoyl-[ACP] | cytosol | 2.3.1.85, 1.3.1.39 | FASN | 7567999 Closed in the default model.
MAR02178 | H+ + malonyl-[ACP] + tetradecanoyl-[ACP] -> [ACP] + 3-oxohexadecanoyl-[ACP] + CO2 | cytosol | 2.3.1.85, 2.3.1.41, 2.3.1.179 | OXSM or FASN | 11750882, 4452359, 6137188, 7567999, 7834997, 8962082 Closed in the default model.
MAR02179 | 3-oxohexadecanoyl-[ACP] + H+ + NADPH -> (R)-3-hydroxypalmitoyl-[ACP] + NADP+ | cytosol | 2.3.1.85, 2.3.1.86, 1.1.1.100 | FASN | 11750882, 4452359, 6137188, 7567999, 7834997, 8962082 Closed in the default model.
MAR02180 | (R)-3-hydroxypalmitoyl-[ACP] -> (2E)-hexadecenoyl-[ACP] + H2O | cytosol | 2.3.1.85, 4.2.1.59 | FASN | 7567999 Closed in the default model.
MAR02181 | (2E)-hexadecenoyl-[ACP] + H+ + NADPH -> hexadecanoyl-[ACP] + NADP+ | cytosol | 2.3.1.85, 1.3.1.39 | FASN | 7567999 Closed in the default model.
MAR04156 | acetyl-CoA + ATP + HCO3- -> ADP + H+ + malonyl-CoA + Pi | cytosol | 6.4.1.2 | ACACB or ACACA | 7732023, 16854592, 18455495, 10677481, 16721829, 17126822, 235695, 24055, 6116153, 6116159, 6116163, 6138355, 7732023, 9099716
MAR04295 | acetyl-CoA + ATP + HCO3- -> ADP + H+ + malonyl-CoA + Pi | mitochondria | 6.4.1.2 | ACACB | 10677481, 16721829, 17126822, 235695, 24055, 6116153, 6116159, 6116163, 6138355, 7732023, 9099716 Closed in the default model.

Genes: OXSM, FASN, PECR, MECR, ACACB, ACACA

Subsystem: Fatty acid biosynthesis (even-chain)